One subsystem of ModelinRefCondition_dcamp (SystemsBioinformatics/cbmpy), a genome-scale metabolic model of an organism or community that the file does not name: 23 reactions.
The model file names no subsystems; reactions are grouped by the subsystem or pathway that their identifiers have in BiGG, VMH, KEGG or MetaCyc, so a group may be only a fragment of its pathway.

1. Na+/glutamate symport (periplasm)
   L-Glutamate [periplasm] + Sodium [periplasm] → L-Glutamate [cytosol] + Sodium [cytosol]

2. hydrogen transport
   H2 [periplasm] ⇌ H2 [cytosol]

3. manganese (Mn+2) transport in via proton symport (periplasm)
   H+ [periplasm] + Mn2+ [periplasm] → H+ [cytosol] + Mn2+ [cytosol]

4. Bicarbonate transport via ABC system (periplasm)
   ATP [cytosol] + H2O [cytosol] + Bicarbonate [periplasm] → ADP [cytosol] + H+ [cytosol] + Bicarbonate [cytosol] + Phosphate [cytosol]

5. Bicarbonate transport (Na/HCO3 cotransport periplasme)
   Sodium [periplasm] + Bicarbonate [periplasm] → Bicarbonate [cytosol] + Sodium [cytosol]

6. L-histidine transport via ABC system (periplasm), EC 3.6.3.21
   ATP [cytosol] + H2O [cytosol] + L-Histidine [periplasm] → ADP [cytosol] + H+ [cytosol] + Phosphate [cytosol] + L-Histidine [cytosol]

7. putrescine transport in via proton symport
   H+ [periplasm] + Putrescine [periplasm] → H+ [cytosol] + Putrescine [cytosol]

8. L-proline transport via ABC system (periplasm)
   ATP [cytosol] + H2O [cytosol] + L-Proline [periplasm] → ADP [cytosol] + H+ [cytosol] + Phosphate [cytosol] + L-Proline [cytosol]

9. acetate reversible transport via proton symport (periplasm)
   H+ [periplasm] + Acetate [periplasm] ⇌ H+ [cytosol] + Acetate [cytosol]

10. L-alanine transport via ABC system (periplasm)
   ATP [cytosol] + H2O [cytosol] + L-Alanine [periplasm] → ADP [cytosol] + H+ [cytosol] + Phosphate [cytosol] + L-Alanine [cytosol]

11. D-glucose transport in via proton symport (periplasm)
   H+ [periplasm] + D-Glucose [periplasm] ⇌ D-Glucose [cytosol] + H+ [cytosol]

12. putrescine transport via ABC system (periplasm), EC 3.6.3.31
   ATP [cytosol] + H2O [cytosol] + Putrescine [periplasm] → ADP [cytosol] + H+ [cytosol] + Phosphate [cytosol] + Putrescine [cytosol]

13. L-leucine transport via ABC system (periplasm)
   ATP [cytosol] + H2O [cytosol] + L-Leucine [periplasm] → ADP [cytosol] + H+ [cytosol] + Phosphate [cytosol] + L-Leucine [cytosol]

14. CO2 transport via diffusion ( cytosol to periplasm )
   CO2 [cytosol] → CO2 [periplasm]

15. L-arginine transport via ABC system (periplasm), EC 3.6.3.21
   ATP [cytosol] + H2O [cytosol] + L-Arginine [periplasm] → ADP [cytosol] + H+ [cytosol] + Phosphate [cytosol] + L-Arginine [cytosol]

16. co transport via diffusion (periplasm to cytosol)
   Carbon monoxide [periplasm] ⇌ Carbon monoxide [cytosol]

17. L-lysine transport via ABC system (periplasm), EC 3.6.3.21
   ATP [cytosol] + H2O [cytosol] + L-Lysine [periplasm] → ADP [cytosol] + H+ [cytosol] + Phosphate [cytosol] + L-Lysine [cytosol]

18. calcium transport via ABC system (periplasm), EC 3.6.3, 3.6.3.8
   ATP [cytosol] + H2O [cytosol] + Calcium [periplasm] → ADP [cytosol] + H+ [cytosol] + Phosphate [cytosol] + Calcium [cytosol]

19. Nitrate transport via ABC system (periplasm), EC 3.6.3.26
   ATP [cytosol] + H2O [cytosol] + Nitrate [periplasm] → ADP [cytosol] + H+ [cytosol] + Phosphate [cytosol] + Nitrate [cytosol]

20. spermidine transport via ABC system (periplasm), EC 3.6.3.31
   ATP [cytosol] + H2O [cytosol] + Spermidine [periplasm] → ADP [cytosol] + H+ [cytosol] + Phosphate [cytosol] + Spermidine [cytosol]

21. H2O transport via diffusion (periplasm)
   H2O [periplasm] ⇌ H2O [cytosol]

22. L-glutamine transport via ABC system (periplasm), EC 3.6.3.21
   ATP [cytosol] + H2O [cytosol] + L-Glutamine [periplasm] → ADP [cytosol] + H+ [cytosol] + Phosphate [cytosol] + L-Glutamine [cytosol]

23. Cyanate transport via proton symport (periplasm)
   H+ [periplasm] + Cyanate [periplasm] → H+ [cytosol] + Cyanate [cytosol]

Subsystem: Transport, Inner Membrane